One subsystem of Lactobacillus plantarum strain E2C2 (Tjmoutinho/Lactobacillus), a genome-scale metabolic model of Lactiplantibacillus plantarum: 7 reactions and 5 genes.
The model file names no subsystems; reactions are grouped by the subsystem or pathway that their identifiers have in BiGG, VMH, KEGG or MetaCyc, so a group may be only a fragment of its pathway.

- ATP + L-Lysine + UDP-N-acetylmuramoyl-L-alanyl-D-glutamate <=> ADP + Phosphate + H+ + UDP-N-acetylmuramoyl-L-alanyl-D-glutamyl-L-lysine in the cytosol. UDP-N-acetylmuramoyl-L-alanyl-D-glutamate:L-lysine gamma-ligase (ADP-forming) (EC 6.3.2.7), encoded by 1590_._193_._peg_._2406.
- H2O + Bactoprenyl diphosphate => Phosphate + 2 H+ + Undecaprenylphosphate in the cytosol. Undecaprenyl-diphosphate phosphohydrolase (EC 3.6.1.27), encoded by 1590_._193_._peg_._3252.
- Undecaprenylphosphate + UDPMurAc(oyl-L-Ala-D-gamma-Glu-L-Lys-D-Ala-D-Ala) <=> UMP + MurAc(oyl-L-Ala-D-gamma-Glu-L-Lys-D-Ala-D-Ala)-diphospho- undecaprenol in the cytosol. UDPMurAc(oyl-L-Ala-D-gamma-Glu-L-Lys-D-Ala-D-Ala):undecaprenyl-phosphate phospho-N-acetylmuramoyl-pentapeptide-transferase (EC 2.7.8.13), encoded by 1590_._193_._peg_._3669.
- Undecaprenylphosphate + UDP-N-acetylmuramoyl-L-alanyl-D-glutamyl-6-carboxy-L-lysyl-D-alanyl- D-alanine <=> UMP + Undecaprenyl-diphospho-N-acetylmuramoyl-L-alanyl-D-glutamyl-meso-2-6-diaminopimeloyl-D-alanyl-D-alanine in the cytosol. UDP-N-acetylmuramoyl-L-alanyl-gamma-D-glutamyl-meso-2,6-diaminopimeloyl-D-alanyl-D-alanine:undecaprenyl-phosphate phospho-N-acetylmuramoyl-pentapeptide-transferase (EC 2.7.8.13), encoded by 1590_._193_._peg_._3669.
- UDP-N-acetylglucosamine + Undecaprenyl-diphospho-N-acetylmuramoyl-L-alanyl-D-glutamyl-meso-2-6-diaminopimeloyl-D-alanyl-D-alanine <=> UDP + Undecaprenyl-diphospho-N-acetylmuramoyl--N-acetylglucosamine-L-ala-D-glu-meso-2-6-diaminopimeloyl-D-ala-D-ala in the cytosol. UDP-N-acetyl-D-glucosamine:undecaprenyl-diphospho-N-acetylmuramoyl-L-alanyl-gamma-D-glutamyl-meso-2,6-diaminopimeloyl-D-alanyl-D-alanine 4-beta-N-acetylglucosaminlytransferase (EC 2.4.1.227), encoded by 1590_._193_._peg_._3667.
- UDP-N-acetylglucosamine + MurAc(oyl-L-Ala-D-gamma-Glu-L-Lys-D-Ala-D-Ala)-diphospho- undecaprenol <=> UDP + Undecaprenyl-diphospho-N-acetylmuramoyl-(N-acetylglucosamine)-L-alanyl-gamma-D-glutamyl-L-lysyl-D-alanyl-D-alanine in the cytosol. UDP-N-acetyl-D-glucosamine:N-acetyl-alpha-D-muramyl(oyl-L-Ala-gamma-D-Glu-L-Lys-D-Ala-D-Ala)-diphosphoundecaprenol 4-beta-N-acetylglucosaminlytransferase (EC 2.4.1.227), encoded by 1590_._193_._peg_._3667.
- ATP + NH3 + Undecaprenyl-diphospho-N-acetylmuramoyl-(N-acetylglucosamine)-L-alanyl-gamma-D-glutamyl-L-lysyl-D-alanyl-D-alanine => ADP + Phosphate + H+ + Undecaprenyl-diphospho-N-acetylmuramoyl-(N-acetylglucosamine)-L-alanyl-D-isoglutaminyl-L-lysyl-D-alanyl-D-alanine in the cytosol. Undecaprenyl-diphospho-N-acetylmuramoyl-(N-acetylglucosamine)-L-alanyl-gamma-D-glutamyl-L-lysyl-D-alanyl-D-alanine:ammonia ligase (ADP-forming) (EC 6.3.5.-), encoded by 1590_._193_._peg_._2395.

Subsystem: Peptidoglycan biosynthesis